Heme synthesis in Escherichia coli 178900
Subsystem of AGORA2 Escherichia coli 178900, a genome-scale metabolic model of Escherichia coli 178900, version 2.01. It holds 9 reactions and 11 genes.

1. Ferrochelatase, Cytosol
   Fe2+ + Protoporphyrin -> 2 proton + Protoheme  (cytosol)
   Genes: EC178900_RS04730
   MetaNetX MNXR70157

2. Heme O synthase, EC 2.5.1.-
   Farnesyl diphosphate + Water + Protoheme -> Heme O + Diphosphate  (cytosol)
   Genes: EC178900_RS04490
   MetaNetX MNXR83103

3. glutamate-1-semialdehyde aminotransferase, EC 5.4.3.8
   L-Glutamate 1-semialdehyde <-> 5-Amino-4-oxopentanoate  (cytosol)
   Genes: EC178900_RS02855
   MetaNetX MNXR2422

4. Porphobilinogen Synthase, EC 4.2.1.24
   2 5-Amino-4-oxopentanoate -> 2 Water + proton + Porphobilinogen  (cytosol)
   Genes: EC178900_RS04165
   Rhea 24067; KEGG R00036; MetaNetX MNXR103095

5. Hydroxymethylbilane Synthase, EC 2.5.1.61, 4.3.1.8
   Water + 4 Porphobilinogen -> Hydroxymethylbilane + 4 Ammonium  (cytosol)
   Genes: EC178900_RS22680
   Rhea 13188; KEGG R00084; MetaNetX MNXR100658

6. Uroporphyrinogen-Iii Synthase, EC 4.2.1.75
   Hydroxymethylbilane -> Water + Uroporphyrinogen III  (cytosol)
   Genes: (WP_024167587.1 or EC178900_RS22675) or (EC178900_RS03940 or WP_001275861.1)
   KEGG R03165; MetaNetX MNXR105139

7. Uroporphyrinogen Decarboxylase (Uroporphyrinogen Iii), EC 4.1.1.37
   4 proton + Uroporphyrinogen III -> 4 Carbon dioxide + Coproporphyrinogen III  (cytosol)
   Genes: EC178900_RS23870
   KEGG R03197; MetaNetX MNXR105140

8. Coproporphyrinogen Oxidase (O2 Required), EC 1.3.3.3
   Coproporphyrinogen III + 2 proton + O2 -> 2 Carbon dioxide + 2 Water + Protoporphyrinogen IX  (cytosol)
   Genes: EC178900_RS15320
   Rhea 18260; KEGG R03220; MetaNetX MNXR96880

9. uroporphyrinogen decarboxylase (uroporphyrinogen I), EC 4.1.1.37
   UroporphyrinogenI + 4 proton -> 4 Carbon dioxide + Coproporphyrinogen I  (cytosol)
   Genes: EC178900_RS23870
   MetaNetX MNXR5289